One subsystem of Path2Models BMID000000140770, a genome-scale metabolic model of Bartonella grahamii (strain as4aup): 12 reactions and 16 genes.
The model assigns no subsystems; reactions are grouped by the KEGG pathway of their KEGG reaction, so a group may be only a fragment of its pathway. Arrows are two-way because the pipeline did not curate directions.

reaction | equation | compartment | EC | gene rule | PMID
R05146 | (KDO)2-(lauroyl)-lipid IVA + holo-[acyl-carrier protein] <-> a dodecanoyl-[acp] + (KDO)2-lipid IVA | intracellular | 2.3.1.- | Bgr_11610 or MetaCyc_GJI6_1160_MONOMER | -
CMP-3-deoxy-D-manno-oct-2-ulosonate:(KDO)-lipid IVA 3-deoxy-D-manno-oct-2-ulosonate transferase | H(+) + CMP + (KDO)2-lipid IVA <-> (KDO)-lipid IVA + CMP-3-deoxy-D-manno-octulosonate | intracellular | 2.4.99.13 | Bgr_02820 or MetaCyc_GJI6_282_MONOMER | -
CTP:3-deoxy-D-manno-octulosonate cytidylyltransferase | H(+) + diphosphate(3-) + CMP-3-deoxy-D-manno-octulosonate <-> CTP(3-) + 3-deoxy-D-manno-octulosonate | intracellular | 2.7.7.38 | Bgr_02450 or MetaCyc_GJI6_245_MONOMER | -
3-Deoxy-D-manno-octulosonate-8-phosphate 8-phosphohydrolase | phosphate + 3-deoxy-D-manno-octulosonate <-> 8-phosphonato-3-deoxy-D-manno-oct-2-ulosonate(3-) + H2O | intracellular | 3.1.3.45 | - | -
phosphoenolpyruvate:D-arabinose-5-phosphate C-(1-carboxyvinyl)transferase (phosphate-hydrolysing, 2-carboxy-2-oxoethyl-forming) | D-arabinose 5-phosphate + H2O + phosphoenolpyruvate <-> 8-phosphonato-3-deoxy-D-manno-oct-2-ulosonate(3-) + phosphate | intracellular | 2.5.1.55, 4.1.2.16 | Bgr_06530 or MetaCyc_GJI6_651_MONOMER | -
CMP-3-deoxy-D-manno-oct-2-ulosonate:lipid IVA 3-deoxy-D-manno-oct-2-ulosonate transferase | H(+) + (KDO)-lipid IVA + CMP <-> lipid IVA(4-) + CMP-3-deoxy-D-manno-octulosonate | intracellular | 2.4.99.12 | Bgr_02820 or MetaCyc_GJI6_282_MONOMER | -
ATP:2,3,2',3'-tetrakis(3-hydroxytetradecanoyl)-D-glucosaminyl-beta-D-1,6-glucosaminyl-alpha-phosphate 4-O'-phosphotransferase | H(+) + lipid IVA(4-) + ADP <-> lipid A disaccharide + ATP | intracellular | 2.7.1.130 | Bgr_02830 or MetaCyc_GJI6_283_MONOMER | -
UDP-2,3-bis(3-hydroxytetradecanoyl)glucosamine:2,3-bis-(3-hydroxytetradecanoyl)-alpha-D-glucosaminyl-1-phosphate 2,3-bis(3-hydroxytetradecanoyl)-glucosaminyltransferase | H(+) + lipid A disaccharide + UDP <-> UDP-2,3-bis(3-hydroxytetradecanoyl)-D-glucosamine(2-) + lipid X(2-) | intracellular | 2.4.1.182 | Bgr_07170 or MetaCyc_GJI6_715_MONOMER | -
UDP-2,3-bis[(3R)-3-hydroxymyristoyl]-alpha-D-glucosamine 2,3-bis[(3R)-3-hydroxymyristoyl]-beta-D-glucosaminyl 1-phosphate phosphohydrolase | 2 H(+) + lipid X(2-) + UMP(2-) <-> UDP-2,3-bis(3-hydroxytetradecanoyl)-D-glucosamine(2-) + H2O | intracellular | 3.6.1.54 | - | -
(3R)-3-hydroxymyristoyl-[acyl-carrier protein]:UDP-3-O-[(3R)-3-hydroxymyristoyl]-alpha-D-glucosamine N-acetyltransferase | UDP-2,3-bis(3-hydroxytetradecanoyl)-D-glucosamine(2-) + holo-[acyl-carrier protein] <-> (3R)-3-Hydroxytetradecanoyl-[acyl-carrier protein] + UDP-3-O-[(3R)-3-hydroxytetradecanoyl]-D-glucosamine(1-) | intracellular | 2.3.1.191 | Bgr_07130 | -
(R)-3-Hydroxytetradecanoly-[acyl-carrier-protein]:UDP-N-acetyl-glucosamine 3-O-(3-hydroxytetradecanoyl)transferase | UDP-3-O-[(3R)-3-hydroxytetradecanoyl]-N-acetyl-alpha-D-glucosamine + holo-[acyl-carrier protein] <-> (3R)-3-Hydroxytetradecanoyl-[acyl-carrier protein] + UDP-N-acetyl-alpha-D-glucosamine(2-) | intracellular | 2.3.1.129 | Bgr_07150 | -
UDP-3-O-[(3R)-3-hydroxymyristoyl]-N-acetylglucosamine amidohydrolase | H2O + UDP-3-O-[(3R)-3-hydroxytetradecanoyl]-N-acetyl-alpha-D-glucosamine <-> UDP-3-O-[(3R)-3-hydroxytetradecanoyl]-D-glucosamine(1-) + acetate | intracellular | 3.5.1.108 | Bgr_13900 or MetaCyc_GJI6_1387_MONOMER | -

Subsystem: Lipopolysaccharide biosynthesis